Riboflavin metabolism in Variovorax paradoxus EPS
Subsystem of EMBL GEMs Variovorax paradoxus EPS, a genome-scale metabolic model of Variovorax paradoxus EPS. It holds 3 reactions and 4 genes.
The model file names no subsystems; reactions are grouped by the subsystem or pathway that their identifiers have in BiGG, VMH, KEGG or MetaCyc, so a group may be only a fragment of its pathway.

1. ACP1 FMN (ACP1_FMN), EC 3.1.3.2
   FMN + H2O → Phosphate + Riboflavin  (cytosol)
   Genes: WP_013542925.1

2. GTP cyclohydrolase II (GTPCII)
   GTP + 3 H2O → Formate + 2 H+ + Diphosphate + 2 5 Diamino 6 hydroxy 4 5 phosphoribosylamino pyrimidine  (cytosol)
   Genes: WP_013541659.1 or WP_013541935.1

3. Diaminohydroxyphosphoribosylaminopyrimidine deaminase (DHPPDA)
   H+ + H2O + 2 5 Diamino 6 hydroxy 4 5 phosphoribosylamino pyrimidine → 5-Amino-6-(5'-phosphoribosylamino)uracil + Ammonium  (cytosol)
   Genes: WP_013541933.1